Inositol phosphate metabolism in Saccharomyces cerevisiae S288C (part 2 of 2)
Subsystem of tarmod3 (hongzhonglu/AlphaGEM), a genome-scale metabolic model of Saccharomyces cerevisiae S288C. It holds 195 reactions and 17 genes.

reaction | equation | compartment | EC | gene rule | PMID
phosphatidylinositol 4-kinase (1-18:0, 2-18:1), Golgi membrane | H+ + ATP + 1-phosphatidyl-1D-myo-inositol (1-18:0, 2-18:1) → ADP + 1-phosphatidyl-1D-myo-inositol 4-phosphate (1-18:0, 2-18:1) | gm | 2.7.1.67 | Q09711 and Q10366 | 22345606
PI 4-P phosphatase (1-18:0, 2-18:1), Golgi membrane | H2O + 1-phosphatidyl-1D-myo-inositol 4-phosphate (1-18:0, 2-18:1) → phosphate + 2 H+ + 1-phosphatidyl-1D-myo-inositol (1-18:0, 2-18:1) | gm | 3.1.3.- | O60162 or O14127 | 22345606
PI 3-P phosphatase (1-18:1, 2-18:1), Golgi membrane | H2O + 1-phosphatidyl-1D-myo-inositol 3-phosphate (1-18:1, 2-18:1) → phosphate + 2 H+ + 1-phosphatidyl-1D-myo-inositol (1-18:1, 2-18:1) | gm | 3.1.3.- | O60162 or O14127 | 22345606
phosphatidylinositol 4-kinase (1-18:1, 2-18:1), Golgi membrane | H+ + ATP + 1-phosphatidyl-1D-myo-inositol (1-18:1, 2-18:1) → ADP + 1-phosphatidyl-1D-myo-inositol 4-phosphate (1-18:1, 2-18:1) | gm | 2.7.1.67 | Q09711 and Q10366 | 22345606
PI 4-P phosphatase (1-18:1, 2-18:1), Golgi membrane | H2O + 1-phosphatidyl-1D-myo-inositol 4-phosphate (1-18:1, 2-18:1) → phosphate + 2 H+ + 1-phosphatidyl-1D-myo-inositol (1-18:1, 2-18:1) | gm | 3.1.3.- | O60162 or O14127 | 22345606
PI 4-P phosphatase (1-16:0, 2-16:1), ER membrane | H2O + 1-phosphatidyl-1D-myo-inositol 4-phosphate (1-16:0, 2-16:1) → 2 H+ + phosphate + 1-phosphatidyl-1D-myo-inositol (1-16:0, 2-16:1) | erm | 3.1.3.- | O60162 or O14127 | 22345606
PI 4-P phosphatase (1-16:1, 2-16:1), ER membrane | H2O + 1-phosphatidyl-1D-myo-inositol 4-phosphate (1-16:1, 2-16:1) → 2 H+ + phosphate + 1-phosphatidyl-1D-myo-inositol (1-16:1, 2-16:1) | erm | 3.1.3.- | O60162 or O14127 | 22345606
PI 4-P phosphatase (1-18:0, 2-16:1), ER membrane | H2O + 1-phosphatidyl-1D-myo-inositol 4-phosphate (1-18:0, 2-16:1) → 2 H+ + phosphate + 1-phosphatidyl-1D-myo-inositol (1-18:0, 2-16:1) | erm | 3.1.3.- | O60162 or O14127 | 22345606
PI 4-P phosphatase (1-18:1, 2-16:1), ER membrane | H2O + 1-phosphatidyl-1D-myo-inositol 4-phosphate (1-18:1, 2-16:1) → 2 H+ + phosphate + 1-phosphatidyl-1D-myo-inositol (1-18:1, 2-16:1) | erm | 3.1.3.- | O60162 or O14127 | 22345606
PI 4-P phosphatase (1-16:0, 2-18:1), ER membrane | H2O + 1-phosphatidyl-1D-myo-inositol 4-phosphate (1-16:0, 2-18:1) → 2 H+ + phosphate + 1-phosphatidyl-1D-myo-inositol (1-16:0, 2-18:1) | erm | 3.1.3.- | O60162 or O14127 | 22345606
PI 4-P phosphatase (1-16:1, 2-18:1), ER membrane | H2O + 1-phosphatidyl-1D-myo-inositol 4-phosphate (1-16:1, 2-18:1) → 2 H+ + phosphate + 1-phosphatidyl-1D-myo-inositol (1-16:1, 2-18:1) | erm | 3.1.3.- | O60162 or O14127 | 22345606
PI 4-P phosphatase (1-18:0, 2-18:1), ER membrane | H2O + 1-phosphatidyl-1D-myo-inositol 4-phosphate (1-18:0, 2-18:1) → 2 H+ + phosphate + 1-phosphatidyl-1D-myo-inositol (1-18:0, 2-18:1) | erm | 3.1.3.- | O60162 or O14127 | 22345606
PI 4-P phosphatase (1-18:1, 2-18:1), ER membrane | H2O + 1-phosphatidyl-1D-myo-inositol 4-phosphate (1-18:1, 2-18:1) → 2 H+ + phosphate + 1-phosphatidyl-1D-myo-inositol (1-18:1, 2-18:1) | erm | 3.1.3.- | O60162 or O14127 | 22345606
PI 3,5-P2 phosphatase (1-16:0, 2-16:1), cell envelope | H2O + 1-phosphatidyl-1D-myo-inositol 3,5-bisphosphate (1-16:0, 2-16:1) → 2 H+ + 1-phosphatidyl-1D-myo-inositol 3-phosphate (1-16:0, 2-16:1) + phosphate | ce | 3.1.3.-, 3.1.3.36 | Q9USQ6 or O43001 | 22345606
PI 3-P phosphatase (1-16:0, 2-16:1), cell envelope | H2O + 1-phosphatidyl-1D-myo-inositol 3-phosphate (1-16:0, 2-16:1) → 2 H+ + 1-phosphatidyl-1D-myo-inositol (1-16:0, 2-16:1) + phosphate | ce | 3.1.3.-, 3.1.3.36 | Q9USQ6 or O43001 | 22345606
phosphatidylinositol 4-kinase (1-16:0, 2-16:1), cell envelope | H+ + ATP + 1-phosphatidyl-1D-myo-inositol (1-16:0, 2-16:1) → ADP + 1-phosphatidyl-1D-myo-inositol 4-phosphate (1-16:0, 2-16:1) | ce | 2.7.1.67 | Q9UT42 or Q9USR3 | 22345606
PI 4-P 5-kinase (1-16:0, 2-16:1), cell envelope | H+ + ATP + 1-phosphatidyl-1D-myo-inositol 4-phosphate (1-16:0, 2-16:1) → ADP + 1-phosphatidyl-1D-myo-inositol 4,5-bisphosphate (1-16:0, 2-16:1) | ce | 2.7.1.68 | O13853 | 22345606
PI 4,5-P2 phosphatase (1-16:0, 2-16:1), cell envelope | 1-phosphatidyl-1D-myo-inositol 4,5-bisphosphate (1-16:0, 2-16:1) + H2O → 2 H+ + 1-phosphatidyl-1D-myo-inositol 4-phosphate (1-16:0, 2-16:1) + phosphate | ce | 3.1.3.-, 3.1.3.36 | unknown gene | 22345606
PI 4-P phosphatase (1-16:0, 2-16:1), cell envelope | 1-phosphatidyl-1D-myo-inositol 4-phosphate (1-16:0, 2-16:1) + H2O → 2 H+ + 1-phosphatidyl-1D-myo-inositol (1-16:0, 2-16:1) + phosphate | ce | 3.1.3.-, 3.1.3.36 | Q9USQ6 or O43001 | 22345606
PI 3,5-P2 phosphatase (1-16:1, 2-16:1), cell envelope | H2O + 1-phosphatidyl-1D-myo-inositol 3,5-bisphosphate (1-16:1, 2-16:1) → 2 H+ + phosphate + 1-phosphatidyl-1D-myo-inositol 3-phosphate (1-16:1, 2-16:1) | ce | 3.1.3.-, 3.1.3.36 | Q9USQ6 or O43001 | 22345606
PI 3-P phosphatase (1-16:1, 2-16:1), cell envelope | H2O + 1-phosphatidyl-1D-myo-inositol 3-phosphate (1-16:1, 2-16:1) → 2 H+ + 1-phosphatidyl-1D-myo-inositol (1-16:1, 2-16:1) + phosphate | ce | 3.1.3.-, 3.1.3.36 | Q9USQ6 or O43001 | 22345606
phosphatidylinositol 4-kinase (1-16:1, 2-16:1), cell envelope | H+ + ATP + 1-phosphatidyl-1D-myo-inositol (1-16:1, 2-16:1) → ADP + 1-phosphatidyl-1D-myo-inositol 4-phosphate (1-16:1, 2-16:1) | ce | 2.7.1.67 | Q9UT42 or Q9USR3 | 22345606
PI 4-P 5-kinase (1-16:1, 2-16:1), cell envelope | H+ + ATP + 1-phosphatidyl-1D-myo-inositol 4-phosphate (1-16:1, 2-16:1) → ADP + 1-phosphatidyl-1D-myo-inositol 4,5-bisphosphate (1-16:1, 2-16:1) | ce | 2.7.1.68 | O13853 | 22345606
PI 4,5-P2 phosphatase (1-16:1, 2-16:1), cell envelope | 1-phosphatidyl-1D-myo-inositol 4,5-bisphosphate (1-16:1, 2-16:1) + H2O → 2 H+ + 1-phosphatidyl-1D-myo-inositol 4-phosphate (1-16:1, 2-16:1) + phosphate | ce | 3.1.3.-, 3.1.3.36 | unknown gene | 22345606
PI 4-P phosphatase (1-16:1, 2-16:1), cell envelope | 1-phosphatidyl-1D-myo-inositol 4-phosphate (1-16:1, 2-16:1) + H2O → 2 H+ + 1-phosphatidyl-1D-myo-inositol (1-16:1, 2-16:1) + phosphate | ce | 3.1.3.-, 3.1.3.36 | Q9USQ6 or O43001 | 22345606
PI 3,5-P2 phosphatase (1-18:0, 2-16:1), cell envelope | H2O + 1-phosphatidyl-1D-myo-inositol 3,5-bisphosphate (1-18:0, 2-16:1) → 2 H+ + phosphate + 1-phosphatidyl-1D-myo-inositol 3-phosphate (1-18:0, 2-16:1) | ce | 3.1.3.-, 3.1.3.36 | Q9USQ6 or O43001 | 22345606
PI 3-P phosphatase (1-18:0, 2-16:1), cell envelope | H2O + 1-phosphatidyl-1D-myo-inositol 3-phosphate (1-18:0, 2-16:1) → 2 H+ + 1-phosphatidyl-1D-myo-inositol (1-18:0, 2-16:1) + phosphate | ce | 3.1.3.-, 3.1.3.36 | Q9USQ6 or O43001 | 22345606
phosphatidylinositol 4-kinase (1-18:0, 2-16:1), cell envelope | H+ + ATP + 1-phosphatidyl-1D-myo-inositol (1-18:0, 2-16:1) → ADP + 1-phosphatidyl-1D-myo-inositol 4-phosphate (1-18:0, 2-16:1) | ce | 2.7.1.67 | Q9UT42 or Q9USR3 | 22345606
PI 4-P 5-kinase (1-18:0, 2-16:1), cell envelope | H+ + ATP + 1-phosphatidyl-1D-myo-inositol 4-phosphate (1-18:0, 2-16:1) → ADP + 1-phosphatidyl-1D-myo-inositol 4,5-bisphosphate (1-18:0, 2-16:1) | ce | 2.7.1.68 | O13853 | 22345606
PI 4,5-P2 phosphatase (1-18:0, 2-16:1), cell envelope | 1-phosphatidyl-1D-myo-inositol 4,5-bisphosphate (1-18:0, 2-16:1) + H2O → 2 H+ + 1-phosphatidyl-1D-myo-inositol 4-phosphate (1-18:0, 2-16:1) + phosphate | ce | 3.1.3.-, 3.1.3.36 | unknown gene | 22345606
PI 4-P phosphatase (1-18:0, 2-16:1), cell envelope | 1-phosphatidyl-1D-myo-inositol 4-phosphate (1-18:0, 2-16:1) + H2O → 2 H+ + 1-phosphatidyl-1D-myo-inositol (1-18:0, 2-16:1) + phosphate | ce | 3.1.3.-, 3.1.3.36 | Q9USQ6 or O43001 | 22345606
PI 3,5-P2 phosphatase (1-18:1, 2-16:1), cell envelope | H2O + 1-phosphatidyl-1D-myo-inositol 3,5-bisphosphate (1-18:1, 2-16:1) → 2 H+ + phosphate + 1-phosphatidyl-1D-myo-inositol 3-phosphate (1-18:1, 2-16:1) | ce | 3.1.3.-, 3.1.3.36 | Q9USQ6 or O43001 | 22345606
PI 3-P phosphatase (1-18:1, 2-16:1), cell envelope | H2O + 1-phosphatidyl-1D-myo-inositol 3-phosphate (1-18:1, 2-16:1) → 2 H+ + 1-phosphatidyl-1D-myo-inositol (1-18:1, 2-16:1) + phosphate | ce | 3.1.3.-, 3.1.3.36 | Q9USQ6 or O43001 | 22345606
phosphatidylinositol 4-kinase (1-18:1, 2-16:1), cell envelope | H+ + ATP + 1-phosphatidyl-1D-myo-inositol (1-18:1, 2-16:1) → ADP + 1-phosphatidyl-1D-myo-inositol 4-phosphate (1-18:1, 2-16:1) | ce | 2.7.1.67 | Q9UT42 or Q9USR3 | 22345606
PI 4-P 5-kinase (1-18:1, 2-16:1), cell envelope | H+ + ATP + 1-phosphatidyl-1D-myo-inositol 4-phosphate (1-18:1, 2-16:1) → ADP + 1-phosphatidyl-1D-myo-inositol 4,5-bisphosphate (1-18:1, 2-16:1) | ce | 2.7.1.68 | O13853 | 22345606
PI 4,5-P2 phosphatase (1-18:1, 2-16:1), cell envelope | 1-phosphatidyl-1D-myo-inositol 4,5-bisphosphate (1-18:1, 2-16:1) + H2O → 2 H+ + 1-phosphatidyl-1D-myo-inositol 4-phosphate (1-18:1, 2-16:1) + phosphate | ce | 3.1.3.-, 3.1.3.36 | unknown gene | 22345606
PI 4-P phosphatase (1-18:1, 2-16:1), cell envelope | 1-phosphatidyl-1D-myo-inositol 4-phosphate (1-18:1, 2-16:1) + H2O → 2 H+ + 1-phosphatidyl-1D-myo-inositol (1-18:1, 2-16:1) + phosphate | ce | 3.1.3.-, 3.1.3.36 | Q9USQ6 or O43001 | 22345606
PI 3,5-P2 phosphatase (1-16:0, 2-18:1), cell envelope | H2O + 1-phosphatidyl-1D-myo-inositol 3,5-bisphosphate (1-16:0, 2-18:1) → 2 H+ + phosphate + 1-phosphatidyl-1D-myo-inositol 3-phosphate (1-16:0, 2-18:1) | ce | 3.1.3.-, 3.1.3.36 | Q9USQ6 or O43001 | 22345606
PI 3-P phosphatase (1-16:0, 2-18:1), cell envelope | H2O + 1-phosphatidyl-1D-myo-inositol 3-phosphate (1-16:0, 2-18:1) → 2 H+ + 1-phosphatidyl-1D-myo-inositol (1-16:0, 2-18:1) + phosphate | ce | 3.1.3.-, 3.1.3.36 | Q9USQ6 or O43001 | 22345606
phosphatidylinositol 4-kinase (1-16:0, 2-18:1), cell envelope | H+ + ATP + 1-phosphatidyl-1D-myo-inositol (1-16:0, 2-18:1) → ADP + 1-phosphatidyl-1D-myo-inositol 4-phosphate (1-16:0, 2-18:1) | ce | 2.7.1.67 | Q9UT42 or Q9USR3 | 22345606
PI 4-P 5-kinase (1-16:0, 2-18:1), cell envelope | H+ + ATP + 1-phosphatidyl-1D-myo-inositol 4-phosphate (1-16:0, 2-18:1) → ADP + 1-phosphatidyl-1D-myo-inositol 4,5-bisphosphate (1-16:0, 2-18:1) | ce | 2.7.1.68 | O13853 | 22345606
PI 4,5-P2 phosphatase (1-16:0, 2-18:1), cell envelope | 1-phosphatidyl-1D-myo-inositol 4,5-bisphosphate (1-16:0, 2-18:1) + H2O → 2 H+ + 1-phosphatidyl-1D-myo-inositol 4-phosphate (1-16:0, 2-18:1) + phosphate | ce | 3.1.3.-, 3.1.3.36 | unknown gene | 22345606
PI 4-P phosphatase (1-16:0, 2-18:1), cell envelope | 1-phosphatidyl-1D-myo-inositol 4-phosphate (1-16:0, 2-18:1) + H2O → 2 H+ + 1-phosphatidyl-1D-myo-inositol (1-16:0, 2-18:1) + phosphate | ce | 3.1.3.-, 3.1.3.36 | Q9USQ6 or O43001 | 22345606
PI 3,5-P2 phosphatase (1-16:1, 2-18:1), cell envelope | H2O + 1-phosphatidyl-1D-myo-inositol 3,5-bisphosphate (1-16:1, 2-18:1) → 2 H+ + phosphate + 1-phosphatidyl-1D-myo-inositol 3-phosphate (1-16:1, 2-18:1) | ce | 3.1.3.-, 3.1.3.36 | Q9USQ6 or O43001 | 22345606
PI 3-P phosphatase (1-16:1, 2-18:1), cell envelope | H2O + 1-phosphatidyl-1D-myo-inositol 3-phosphate (1-16:1, 2-18:1) → 2 H+ + 1-phosphatidyl-1D-myo-inositol (1-16:1, 2-18:1) + phosphate | ce | 3.1.3.-, 3.1.3.36 | Q9USQ6 or O43001 | 22345606
phosphatidylinositol 4-kinase (1-16:1, 2-18:1), cell envelope | H+ + ATP + 1-phosphatidyl-1D-myo-inositol (1-16:1, 2-18:1) → ADP + 1-phosphatidyl-1D-myo-inositol 4-phosphate (1-16:1, 2-18:1) | ce | 2.7.1.67 | Q9UT42 or Q9USR3 | 22345606
PI 4-P 5-kinase (1-16:1, 2-18:1), cell envelope | H+ + ATP + 1-phosphatidyl-1D-myo-inositol 4-phosphate (1-16:1, 2-18:1) → ADP + 1-phosphatidyl-1D-myo-inositol 4,5-bisphosphate (1-16:1, 2-18:1) | ce | 2.7.1.68 | O13853 | 22345606
PI 4,5-P2 phosphatase (1-16:1, 2-18:1), cell envelope | 1-phosphatidyl-1D-myo-inositol 4,5-bisphosphate (1-16:1, 2-18:1) + H2O → 2 H+ + 1-phosphatidyl-1D-myo-inositol 4-phosphate (1-16:1, 2-18:1) + phosphate | ce | 3.1.3.-, 3.1.3.36 | unknown gene | 22345606
PI 4-P phosphatase (1-16:1, 2-18:1), cell envelope | 1-phosphatidyl-1D-myo-inositol 4-phosphate (1-16:1, 2-18:1) + H2O → 2 H+ + 1-phosphatidyl-1D-myo-inositol (1-16:1, 2-18:1) + phosphate | ce | 3.1.3.-, 3.1.3.36 | Q9USQ6 or O43001 | 22345606
PI 3,5-P2 phosphatase (1-18:0, 2-18:1), cell envelope | H2O + 1-phosphatidyl-1D-myo-inositol 3,5-bisphosphate (1-18:0, 2-18:1) → 2 H+ + phosphate + 1-phosphatidyl-1D-myo-inositol 3-phosphate (1-18:0, 2-18:1) | ce | 3.1.3.-, 3.1.3.36 | Q9USQ6 or O43001 | 22345606
PI 3-P phosphatase (1-18:0, 2-18:1), cell envelope | H2O + 1-phosphatidyl-1D-myo-inositol 3-phosphate (1-18:0, 2-18:1) → 2 H+ + 1-phosphatidyl-1D-myo-inositol (1-18:0, 2-18:1) + phosphate | ce | 3.1.3.-, 3.1.3.36 | Q9USQ6 or O43001 | 22345606
phosphatidylinositol 4-kinase (1-18:0, 2-18:1), cell envelope | H+ + ATP + 1-phosphatidyl-1D-myo-inositol (1-18:0, 2-18:1) → ADP + 1-phosphatidyl-1D-myo-inositol 4-phosphate (1-18:0, 2-18:1) | ce | 2.7.1.67 | Q9UT42 or Q9USR3 | 22345606
PI 4-P 5-kinase (1-18:0, 2-18:1), cell envelope | H+ + ATP + 1-phosphatidyl-1D-myo-inositol 4-phosphate (1-18:0, 2-18:1) → ADP + 1-phosphatidyl-1D-myo-inositol 4,5-bisphosphate (1-18:0, 2-18:1) | ce | 2.7.1.68 | O13853 | 22345606
PI 4,5-P2 phosphatase (1-18:0, 2-18:1), cell envelope | 1-phosphatidyl-1D-myo-inositol 4,5-bisphosphate (1-18:0, 2-18:1) + H2O → 2 H+ + 1-phosphatidyl-1D-myo-inositol 4-phosphate (1-18:0, 2-18:1) + phosphate | ce | 3.1.3.-, 3.1.3.36 | unknown gene | 22345606
PI 4-P phosphatase (1-18:0, 2-18:1), cell envelope | 1-phosphatidyl-1D-myo-inositol 4-phosphate (1-18:0, 2-18:1) + H2O → 2 H+ + 1-phosphatidyl-1D-myo-inositol (1-18:0, 2-18:1) + phosphate | ce | 3.1.3.-, 3.1.3.36 | Q9USQ6 or O43001 | 22345606
PI 3,5-P2 phosphatase (1-18:1, 2-18:1), cell envelope | H2O + 1-phosphatidyl-1D-myo-inositol 3,5-bisphosphate (1-18:1, 2-18:1) → 2 H+ + phosphate + 1-phosphatidyl-1D-myo-inositol 3-phosphate (1-18:1, 2-18:1) | ce | 3.1.3.-, 3.1.3.36 | Q9USQ6 or O43001 | 22345606
PI 3-P phosphatase (1-18:1, 2-18:1), cell envelope | H2O + 1-phosphatidyl-1D-myo-inositol 3-phosphate (1-18:1, 2-18:1) → 2 H+ + 1-phosphatidyl-1D-myo-inositol (1-18:1, 2-18:1) + phosphate | ce | 3.1.3.-, 3.1.3.36 | Q9USQ6 or O43001 | 22345606
phosphatidylinositol 4-kinase (1-18:1, 2-18:1), cell envelope | H+ + ATP + 1-phosphatidyl-1D-myo-inositol (1-18:1, 2-18:1) → ADP + 1-phosphatidyl-1D-myo-inositol 4-phosphate (1-18:1, 2-18:1) | ce | 2.7.1.67 | Q9UT42 or Q9USR3 | 22345606
PI 4-P 5-kinase (1-18:1, 2-18:1), cell envelope | H+ + ATP + 1-phosphatidyl-1D-myo-inositol 4-phosphate (1-18:1, 2-18:1) → ADP + 1-phosphatidyl-1D-myo-inositol 4,5-bisphosphate (1-18:1, 2-18:1) | ce | 2.7.1.68 | O13853 | 22345606
PI 4,5-P2 phosphatase (1-18:1, 2-18:1), cell envelope | 1-phosphatidyl-1D-myo-inositol 4,5-bisphosphate (1-18:1, 2-18:1) + H2O → 2 H+ + 1-phosphatidyl-1D-myo-inositol 4-phosphate (1-18:1, 2-18:1) + phosphate | ce | 3.1.3.-, 3.1.3.36 | unknown gene | 22345606
PI 4-P phosphatase (1-18:1, 2-18:1), cell envelope | 1-phosphatidyl-1D-myo-inositol 4-phosphate (1-18:1, 2-18:1) + H2O → 2 H+ + 1-phosphatidyl-1D-myo-inositol (1-18:1, 2-18:1) + phosphate | ce | 3.1.3.-, 3.1.3.36 | Q9USQ6 or O43001 | 22345606
PI 3,5-P2 phosphatase (1-16:0, 2-16:1), cytoplasm | H2O + 1-phosphatidyl-1D-myo-inositol 3,5-bisphosphate (1-16:0, 2-16:1) → 2 H+ + phosphate + 1-phosphatidyl-1D-myo-inositol 3-phosphate (1-16:0, 2-16:1) | cytosol | 3.1.3.-, 3.1.3.36 | Q9USQ6 or O43001 | 22345606
PI 3-P phosphatase (1-16:0, 2-16:1), cytoplasm | H2O + 1-phosphatidyl-1D-myo-inositol 3-phosphate (1-16:0, 2-16:1) → 2 H+ + phosphate + 1-phosphatidyl-1D-myo-inositol (1-16:0, 2-16:1) | cytosol | 3.1.3.-, 3.1.3.36, 3.1.3.64 | O13819 or Q9USQ6 or O43001 | 22345606
PI 3,5-P2 phosphatase (1-16:1, 2-16:1), cytoplasm | H2O + 1-phosphatidyl-1D-myo-inositol 3,5-bisphosphate (1-16:1, 2-16:1) → 2 H+ + phosphate + 1-phosphatidyl-1D-myo-inositol 3-phosphate (1-16:1, 2-16:1) | cytosol | 3.1.3.-, 3.1.3.36 | Q9USQ6 or O43001 | 22345606
PI 3-P phosphatase (1-16:1, 2-16:1), cytoplasm | H2O + 1-phosphatidyl-1D-myo-inositol 3-phosphate (1-16:1, 2-16:1) → 2 H+ + phosphate + 1-phosphatidyl-1D-myo-inositol (1-16:1, 2-16:1) | cytosol | 3.1.3.-, 3.1.3.36, 3.1.3.64 | O13819 or Q9USQ6 or O43001 | 22345606
PI 3,5-P2 phosphatase (1-18:0, 2-16:1), cytoplasm | H2O + 1-phosphatidyl-1D-myo-inositol 3,5-bisphosphate (1-18:0, 2-16:1) → 2 H+ + phosphate + 1-phosphatidyl-1D-myo-inositol 3-phosphate (1-18:0, 2-16:1) | cytosol | 3.1.3.-, 3.1.3.36 | Q9USQ6 or O43001 | 22345606
PI 3-P phosphatase (1-18:0, 2-16:1), cytoplasm | H2O + 1-phosphatidyl-1D-myo-inositol 3-phosphate (1-18:0, 2-16:1) → 2 H+ + phosphate + 1-phosphatidyl-1D-myo-inositol (1-18:0, 2-16:1) | cytosol | 3.1.3.-, 3.1.3.36, 3.1.3.64 | O13819 or Q9USQ6 or O43001 | 22345606
PI 3,5-P2 phosphatase (1-18:1, 2-16:1), cytoplasm | H2O + 1-phosphatidyl-1D-myo-inositol 3,5-bisphosphate (1-18:1, 2-16:1) → 2 H+ + phosphate + 1-phosphatidyl-1D-myo-inositol 3-phosphate (1-18:1, 2-16:1) | cytosol | 3.1.3.-, 3.1.3.36 | Q9USQ6 or O43001 | 22345606
PI 3-P phosphatase (1-18:1, 2-16:1), cytoplasm | H2O + 1-phosphatidyl-1D-myo-inositol 3-phosphate (1-18:1, 2-16:1) → 2 H+ + phosphate + 1-phosphatidyl-1D-myo-inositol (1-18:1, 2-16:1) | cytosol | 3.1.3.-, 3.1.3.36, 3.1.3.64 | O13819 or Q9USQ6 or O43001 | 22345606
PI 3,5-P2 phosphatase (1-16:0, 2-18:1), cytoplasm | H2O + 1-phosphatidyl-1D-myo-inositol 3,5-bisphosphate (1-16:0, 2-18:1) → 2 H+ + phosphate + 1-phosphatidyl-1D-myo-inositol 3-phosphate (1-16:0, 2-18:1) | cytosol | 3.1.3.-, 3.1.3.36 | Q9USQ6 or O43001 | 22345606
PI 3-P phosphatase (1-16:0, 2-18:1), cytoplasm | H2O + 1-phosphatidyl-1D-myo-inositol 3-phosphate (1-16:0, 2-18:1) → 2 H+ + phosphate + 1-phosphatidyl-1D-myo-inositol (1-16:0, 2-18:1) | cytosol | 3.1.3.-, 3.1.3.36, 3.1.3.64 | O13819 or Q9USQ6 or O43001 | 22345606
PI 3,5-P2 phosphatase (1-16:1, 2-18:1), cytoplasm | H2O + 1-phosphatidyl-1D-myo-inositol 3,5-bisphosphate (1-16:1, 2-18:1) → 2 H+ + phosphate + 1-phosphatidyl-1D-myo-inositol 3-phosphate (1-16:1, 2-18:1) | cytosol | 3.1.3.-, 3.1.3.36 | Q9USQ6 or O43001 | 22345606
PI 3-P phosphatase (1-16:1, 2-18:1), cytoplasm | H2O + 1-phosphatidyl-1D-myo-inositol 3-phosphate (1-16:1, 2-18:1) → 2 H+ + phosphate + 1-phosphatidyl-1D-myo-inositol (1-16:1, 2-18:1) | cytosol | 3.1.3.-, 3.1.3.36, 3.1.3.64 | O13819 or Q9USQ6 or O43001 | 22345606
PI 3,5-P2 phosphatase (1-18:0, 2-18:1), cytoplasm | H2O + 1-phosphatidyl-1D-myo-inositol 3,5-bisphosphate (1-18:0, 2-18:1) → 2 H+ + phosphate + 1-phosphatidyl-1D-myo-inositol 3-phosphate (1-18:0, 2-18:1) | cytosol | 3.1.3.-, 3.1.3.36 | Q9USQ6 or O43001 | 22345606
PI 3-P phosphatase (1-18:0, 2-18:1), cytoplasm | H2O + 1-phosphatidyl-1D-myo-inositol 3-phosphate (1-18:0, 2-18:1) → 2 H+ + phosphate + 1-phosphatidyl-1D-myo-inositol (1-18:0, 2-18:1) | cytosol | 3.1.3.-, 3.1.3.36, 3.1.3.64 | O13819 or Q9USQ6 or O43001 | 22345606
PI 3,5-P2 phosphatase (1-18:1, 2-18:1), cytoplasm | H2O + 1-phosphatidyl-1D-myo-inositol 3,5-bisphosphate (1-18:1, 2-18:1) → 2 H+ + phosphate + 1-phosphatidyl-1D-myo-inositol 3-phosphate (1-18:1, 2-18:1) | cytosol | 3.1.3.-, 3.1.3.36 | Q9USQ6 or O43001 | 22345606
PI 3-P phosphatase (1-18:1, 2-18:1), cytoplasm | H2O + 1-phosphatidyl-1D-myo-inositol 3-phosphate (1-18:1, 2-18:1) → 2 H+ + phosphate + 1-phosphatidyl-1D-myo-inositol (1-18:1, 2-18:1) | cytosol | 3.1.3.-, 3.1.3.36, 3.1.3.64 | O13819 or Q9USQ6 or O43001 | 22345606
PI 4,5-P2 phosphatase (1-16:0, 2-16:1), cytoplasm | H2O + 1-phosphatidyl-1D-myo-inositol 4,5-bisphosphate (1-16:0, 2-16:1) → 2 H+ + phosphate + 1-phosphatidyl-1D-myo-inositol 4-phosphate (1-16:0, 2-16:1) | cytosol | 3.1.3.-, 3.1.3.36 | unknown gene | 22345606
PI 4-P phosphatase (1-16:0, 2-16:1), cytoplasm | H2O + 1-phosphatidyl-1D-myo-inositol 4-phosphate (1-16:0, 2-16:1) → 2 H+ + phosphate + 1-phosphatidyl-1D-myo-inositol (1-16:0, 2-16:1) | cytosol | 3.1.3.-, 3.1.3.36 | Q9USQ6 or O43001 | 22345606
PI 4,5-P2 phosphatase (1-16:1, 2-16:1), cytoplasm | H2O + 1-phosphatidyl-1D-myo-inositol 4,5-bisphosphate (1-16:1, 2-16:1) → 2 H+ + phosphate + 1-phosphatidyl-1D-myo-inositol 4-phosphate (1-16:1, 2-16:1) | cytosol | 3.1.3.-, 3.1.3.36 | unknown gene | 22345606
PI 4-P phosphatase (1-16:1, 2-16:1), cytoplasm | H2O + 1-phosphatidyl-1D-myo-inositol 4-phosphate (1-16:1, 2-16:1) → 2 H+ + phosphate + 1-phosphatidyl-1D-myo-inositol (1-16:1, 2-16:1) | cytosol | 3.1.3.-, 3.1.3.36 | Q9USQ6 or O43001 | 22345606
PI 4,5-P2 phosphatase (1-18:0, 2-16:1), cytoplasm | H2O + 1-phosphatidyl-1D-myo-inositol 4,5-bisphosphate (1-18:0, 2-16:1) → 2 H+ + phosphate + 1-phosphatidyl-1D-myo-inositol 4-phosphate (1-18:0, 2-16:1) | cytosol | 3.1.3.-, 3.1.3.36 | unknown gene | 22345606
PI 4-P phosphatase (1-18:0, 2-16:1), cytoplasm | H2O + 1-phosphatidyl-1D-myo-inositol 4-phosphate (1-18:0, 2-16:1) → 2 H+ + phosphate + 1-phosphatidyl-1D-myo-inositol (1-18:0, 2-16:1) | cytosol | 3.1.3.-, 3.1.3.36 | Q9USQ6 or O43001 | 22345606
PI 4,5-P2 phosphatase (1-18:1, 2-16:1), cytoplasm | H2O + 1-phosphatidyl-1D-myo-inositol 4,5-bisphosphate (1-18:1, 2-16:1) → 2 H+ + phosphate + 1-phosphatidyl-1D-myo-inositol 4-phosphate (1-18:1, 2-16:1) | cytosol | 3.1.3.-, 3.1.3.36 | unknown gene | 22345606
PI 4-P phosphatase (1-18:1, 2-16:1), cytoplasm | H2O + 1-phosphatidyl-1D-myo-inositol 4-phosphate (1-18:1, 2-16:1) → 2 H+ + phosphate + 1-phosphatidyl-1D-myo-inositol (1-18:1, 2-16:1) | cytosol | 3.1.3.-, 3.1.3.36 | Q9USQ6 or O43001 | 22345606
PI 4,5-P2 phosphatase (1-16:0, 2-18:1), cytoplasm | H2O + 1-phosphatidyl-1D-myo-inositol 4,5-bisphosphate (1-16:0, 2-18:1) → 2 H+ + phosphate + 1-phosphatidyl-1D-myo-inositol 4-phosphate (1-16:0, 2-18:1) | cytosol | 3.1.3.-, 3.1.3.36 | unknown gene | 22345606
PI 4-P phosphatase (1-16:0, 2-18:1), cytoplasm | H2O + 1-phosphatidyl-1D-myo-inositol 4-phosphate (1-16:0, 2-18:1) → 2 H+ + phosphate + 1-phosphatidyl-1D-myo-inositol (1-16:0, 2-18:1) | cytosol | 3.1.3.-, 3.1.3.36 | Q9USQ6 or O43001 | 22345606
PI 4,5-P2 phosphatase (1-16:1, 2-18:1), cytoplasm | H2O + 1-phosphatidyl-1D-myo-inositol 4,5-bisphosphate (1-16:1, 2-18:1) → 2 H+ + phosphate + 1-phosphatidyl-1D-myo-inositol 4-phosphate (1-16:1, 2-18:1) | cytosol | 3.1.3.-, 3.1.3.36 | unknown gene | 22345606
PI 4-P phosphatase (1-16:1, 2-18:1), cytoplasm | H2O + 1-phosphatidyl-1D-myo-inositol 4-phosphate (1-16:1, 2-18:1) → 2 H+ + phosphate + 1-phosphatidyl-1D-myo-inositol (1-16:1, 2-18:1) | cytosol | 3.1.3.-, 3.1.3.36 | Q9USQ6 or O43001 | 22345606
PI 4,5-P2 phosphatase (1-18:0, 2-18:1), cytoplasm | H2O + 1-phosphatidyl-1D-myo-inositol 4,5-bisphosphate (1-18:0, 2-18:1) → 2 H+ + phosphate + 1-phosphatidyl-1D-myo-inositol 4-phosphate (1-18:0, 2-18:1) | cytosol | 3.1.3.-, 3.1.3.36 | unknown gene | 22345606
PI 4-P phosphatase (1-18:0, 2-18:1), cytoplasm | H2O + 1-phosphatidyl-1D-myo-inositol 4-phosphate (1-18:0, 2-18:1) → 2 H+ + phosphate + 1-phosphatidyl-1D-myo-inositol (1-18:0, 2-18:1) | cytosol | 3.1.3.-, 3.1.3.36 | Q9USQ6 or O43001 | 22345606
PI 4,5-P2 phosphatase (1-18:1, 2-18:1), cytoplasm | H2O + 1-phosphatidyl-1D-myo-inositol 4,5-bisphosphate (1-18:1, 2-18:1) → 2 H+ + phosphate + 1-phosphatidyl-1D-myo-inositol 4-phosphate (1-18:1, 2-18:1) | cytosol | 3.1.3.-, 3.1.3.36 | unknown gene | 22345606
PI 4-P phosphatase (1-18:1, 2-18:1), cytoplasm | H2O + 1-phosphatidyl-1D-myo-inositol 4-phosphate (1-18:1, 2-18:1) → 2 H+ + phosphate + 1-phosphatidyl-1D-myo-inositol (1-18:1, 2-18:1) | cytosol | 3.1.3.-, 3.1.3.36 | Q9USQ6 or O43001 | 22345606